Microbial metabolism in diverse environments - Serratia ficaria (part 2 of 3)
KEGG pathway sfj01120
Organism: Serratia ficaria (Prokaryotes > Bacteria > Enterobacteria > Serratia)
Genes are placed on KEGG's reference pathway by orthology. The organism may not use every step.

Further reactions
- 3-Hydroxypropionyl-CoA <=> Propenoyl-CoA. 3-Hydroxypropionyl-CoA <=> Propenoyl-CoA + H2O (R03045, EC 4.2.1.17). Catalysed by enoyl-CoA hydratase: echA8_1; 3-hydroxyacyl-CoA dehydrogenase / enoyl-CoA hydratase / 3-hydroxybutyryl-CoA epimerase: fadJ; 3-hydroxyacyl-CoA dehydrogenase / enoyl-CoA hydratase / 3-hydroxybutyryl-CoA epimerase / enoyl-CoA isomerase: fadB.
- Propenoyl-CoA <=> Propanoyl-CoA. Propanoyl-CoA + NADP+ <=> Propenoyl-CoA + NADPH + H+ (R00919, EC 1.3.1.-). Catalysed by acrylyl-CoA reductase (NADPH): yhdH (SAMEA4384070_4376).
- Crotonoyl-CoA <=> (S)-3-Hydroxybutanoyl-CoA. (S)-3-Hydroxybutanoyl-CoA <=> Crotonoyl-CoA + H2O (R03026, EC 4.2.1.17). Catalysed by enoyl-CoA hydratase: echA8_1; 3-hydroxyacyl-CoA dehydrogenase / enoyl-CoA hydratase / 3-hydroxybutyryl-CoA epimerase: fadJ; 3-hydroxyacyl-CoA dehydrogenase / enoyl-CoA hydratase / 3-hydroxybutyryl-CoA epimerase / enoyl-CoA isomerase: fadB.
- (S)-3-Hydroxybutanoyl-CoA <=> Acetoacetyl-CoA. (S)-3-Hydroxybutanoyl-CoA + NAD+ <=> Acetoacetyl-CoA + NADH + H+ (R01975, EC 1.1.1.35). Catalysed by 3-hydroxyacyl-CoA dehydrogenase / enoyl-CoA hydratase / 3-hydroxybutyryl-CoA epimerase: fadJ; 3-hydroxyacyl-CoA dehydrogenase / enoyl-CoA hydratase / 3-hydroxybutyryl-CoA epimerase / enoyl-CoA isomerase: fadB.
- Acetoacetyl-CoA <=> Acetyl-CoA. 2 Acetyl-CoA <=> CoA + Acetoacetyl-CoA (R00238, EC 2.3.1.16, 2.3.1.9). Catalysed by acetyl-CoA C-acetyltransferase: thlA (SAMEA4384070_0617); acetyl-CoA acyltransferase: fadA, fadI.
- Acetaldehyde <=> Acetyl-CoA. Acetaldehyde + CoA + NAD+ <=> Acetyl-CoA + NADH + H+ (R00228, EC 1.2.1.10). Catalysed by acetaldehyde dehydrogenase / alcohol dehydrogenase: adhE (SAMEA4384070_2744).
- Oxaloacetate + Acetyl-CoA <=> Citrate. Citrate + CoA <=> Acetyl-CoA + H2O + Oxaloacetate (R00351, EC 2.3.3.1, 2.3.3.5). Catalysed by citrate synthase: gltA (SAMEA4384070_1312); 2-methylcitrate synthase: prpC.
- Isocitrate <=> Oxalosuccinate. Isocitrate + NADP+ <=> Oxalosuccinate + NADPH + H+ (R01899, EC 1.1.1.42). Catalysed by isocitrate dehydrogenase: icd.
- Oxalosuccinate <=> 2-Oxoglutarate. Oxalosuccinate <=> 2-Oxoglutarate + CO2 (R00268, EC 1.1.1.42). Catalysed by isocitrate dehydrogenase: icd.
- 2-Oxoglutarate <=> L-Glutamate. L-Glutamate + NADP+ + H2O <=> 2-Oxoglutarate + Ammonia + NADPH + H+ (R00248, EC 1.4.1.13, 1.4.1.3, 1.4.1.4). Catalysed by glutamate dehydrogenase (NAD(P)+): gdhA_1 (SAMEA4384070_2521); glutamate dehydrogenase (NADP+): gdhA_2 (SAMEA4384070_4647); glutamate synthase (NADPH) large chain: gltB_2 (SAMEA4384070_4309); glutamate synthase (NADPH) small chain: gltD (SAMEA4384070_4310).
- 5-Oxopentanoate <=> Glutarate. 5-Oxopentanoate + NAD+ + H2O <=> Glutarate + NADH + H+ (R02401, EC 1.2.1.20). Catalysed by succinate-semialdehyde dehydrogenase / glutarate-semialdehyde dehydrogenase: gabD_1 (SAMEA4384070_2508), gabD_2 (SAMEA4384070_2589), gabD_3 (SAMEA4384070_3142), gabD_4 (SAMEA4384070_4271).
- L-Lysine <=> D-Lysine (R00460, EC 5.1.1.10). Catalysed by amino-acid racemase: ygeA (SAMEA4384070_3541).
- Delta1-Piperideine-2-carboxylate <=> L-Pipecolate. L-Pipecolate + NADP+ <=> Delta1-Piperideine-2-carboxylate + NADPH + H+ (R02203, EC 1.5.1.21). Catalysed by delta1-piperideine-2-carboxylate reductase: ybiC_1 (SAMEA4384070_1859).
- 2-Oxoadipate <=> (R)-2-Hydroxyglutarate. 2-Oxoadipate + Oxygen <=> (R)-2-Hydroxyglutarate + CO2 (R13011, EC 1.13.11.93). Catalysed by 2-oxoadipate dioxygenase/decarboxylase: SAMEA4384070_1753.
- (R)-2-Hydroxyglutarate <=> 2-Oxoglutarate (R13036, EC 1.1.-.-). Catalysed by (R)-2-hydroxyglutarate dehydrogenase: SAMEA4384070_2235.
- Glycine <=> L-Serine. 5,10-Methylenetetrahydrofolate + Glycine + H2O <=> Tetrahydrofolate + L-Serine (R00945, EC 2.1.2.1). Catalysed by glycine hydroxymethyltransferase: glyA (SAMEA4384070_3748).
- Hydroxypyruvate <=> D-Glycerate. D-Glycerate + NAD+ <=> Hydroxypyruvate + NADH + H+ (R01388, EC 1.1.1.81). Catalysed by glyoxylate/hydroxypyruvate/2-ketogluconate reductase: ghrB_1 (SAMEA4384070_0023); glyoxylate/hydroxypyruvate reductase: ghrA_1 (SAMEA4384070_0390), ghrA_2 (SAMEA4384070_1971).
- D-Glycerate <=> 2-Phospho-D-glycerate. D-Glycerate + ATP <=> 2-Phospho-D-glycerate + ADP (R08572, EC 2.7.1.165). Catalysed by glycerate 2-kinase: glxK_1 (SAMEA4384070_0821), glxK_2 (SAMEA4384070_1169).
- 2-Phospho-D-glycerate <=> Phosphoenolpyruvate. 2-Phospho-D-glycerate <=> Phosphoenolpyruvate + H2O (R00658, EC 4.2.1.11). Catalysed by enolase 1/2/3: eno (SAMEA4384070_0827).
- trans-Cinnamate <=> cis-3-(3-Carboxyethenyl)-3,5-cyclohexadiene-1,2-diol. trans-Cinnamate + Oxygen + NADH + H+ <=> cis-3-(3-Carboxyethenyl)-3,5-cyclohexadiene-1,2-diol + NAD+ (R06783, EC 1.14.12.19). Catalysed by 3-phenylpropionate/trans-cinnamate dioxygenase ferredoxin reductase component: thcD_3 (SAMEA4384070_4078).
- 4-Methylbenzyl alcohol <=> p-Tolualdehyde. 4-Methylbenzyl alcohol + NAD+ <=> p-Tolualdehyde + NADH + H+ (R05282, EC 1.1.1.90). Catalysed by aryl-alcohol dehydrogenase: xylB_2 (SAMEA4384070_1489).
- 2-Methylbenzyl alcohol <=> 2-Methylbenzaldehyde. 2-Methylbenzyl alcohol + NAD+ <=> 2-Methylbenzaldehyde + NADH + H+ (R05348, EC 1.1.1.90). Catalysed by aryl-alcohol dehydrogenase: xylB_2.
- 3-Methylbenzyl alcohol <=> 3-Methylbenzaldehyde. 3-Methylbenzyl alcohol + NAD+ <=> 3-Methylbenzaldehyde + NADH + H+ (R05347, EC 1.1.1.90). Catalysed by aryl-alcohol dehydrogenase: xylB_2.
- Acetate <=> Acetyl-CoA. ATP + Acetate + CoA <=> AMP + Diphosphate + Acetyl-CoA (R00235, EC 6.2.1.1). Catalysed by acetyl-CoA synthetase: acs (SAMEA4384070_0292).
- 10-Formyltetrahydrofolate <=> 5,10-Methenyltetrahydrofolate. 5,10-Methenyltetrahydrofolate + H2O <=> 10-Formyltetrahydrofolate + H+ (R01655, EC 3.5.4.9). Catalysed by methylenetetrahydrofolate dehydrogenase (NADP+) / methenyltetrahydrofolate cyclohydrolase: folD (SAMEA4384070_1197).
- 5,10-Methenyltetrahydrofolate <=> 5,10-Methylenetetrahydrofolate. 5,10-Methylenetetrahydrofolate + NADP+ <=> 5,10-Methenyltetrahydrofolate + NADPH (R01220, EC 1.5.1.5). Catalysed by methylenetetrahydrofolate dehydrogenase (NADP+) / methenyltetrahydrofolate cyclohydrolase: folD.
- 5,10-Methylenetetrahydrofolate <=> 5-Methyltetrahydrofolate. 5-Methyltetrahydrofolate + NAD+ <=> 5,10-Methylenetetrahydrofolate + NADH + H+ (R07168, EC 1.5.1.54). Catalysed by methylenetetrahydrofolate reductase (NADH): metF (SAMEA4384070_4718).
- L-Lysine <=> Cadaverine. L-Lysine <=> Cadaverine + CO2 (R00462, EC 4.1.1.18). Catalysed by lysine decarboxylase: ldcC (SAMEA4384070_3887).
- 5-Aminopentanal <=> 5-Aminopentanoate. 5-Aminopentanal + NAD+ + H2O <=> 5-Aminopentanoate + NADH + H+ (R12215, EC 1.2.1.19). Catalysed by aminobutyraldehyde dehydrogenase: prr_1 (SAMEA4384070_3752), prr_2 (SAMEA4384070_3757).
- (2R)-3-Sulfolactate <=> 3-Sulfopyruvate. (2R)-3-Sulfolactate + NAD+ <=> 3-Sulfopyruvate + NADH + H+ (R07136, EC 1.1.1.37). Catalysed by malate dehydrogenase: mdh.
- D-Galactonate <=> 2-Dehydro-3-deoxy-D-galactonate. D-Galactonate <=> 2-Dehydro-3-deoxy-D-galactonate + H2O (R03033, EC 4.2.1.6). Catalysed by galactonate dehydratase: dgoD (SAMEA4384070_0012).
- 3-Oxopropanoate <=> Acetyl-CoA. 3-Oxopropanoate + CoA + NAD+ <=> Acetyl-CoA + CO2 + NADH + H+ (R00705, EC 1.2.1.18, 1.2.1.27). Catalysed by malonate-semialdehyde dehydrogenase (acetylating) / methylmalonate-semialdehyde dehydrogenase: mmsA_1 (SAMEA4384070_0636), mmsA_2 (SAMEA4384070_4621).
- 3-Oxopropanoate <=> Acetyl-CoA. 3-Oxopropanoate + CoA + NADP+ <=> Acetyl-CoA + CO2 + NADPH + H+ (R00706, EC 1.2.1.18). Catalysed by malonate-semialdehyde dehydrogenase (acetylating) / methylmalonate-semialdehyde dehydrogenase: mmsA_1, mmsA_2.
- D-Fructose 6-phosphate <=> D-Fructose 1,6-bisphosphate. ATP + D-Fructose 6-phosphate <=> ADP + D-Fructose 1,6-bisphosphate (R00756, EC 2.7.1.11). Catalysed by 6-phosphofructokinase 1: pfkA_1 (SAMEA4384070_2327), pfkA_2 (SAMEA4384070_4741).
- Oxaloacetate <=> Phosphoenolpyruvate. ATP + Oxaloacetate <=> ADP + Phosphoenolpyruvate + CO2 (R00341, EC 4.1.1.49). Catalysed by phosphoenolpyruvate carboxykinase (ATP): pckA_1 (SAMEA4384070_2158), pckA_2 (SAMEA4384070_4576).
- (S)-Malate <=> Pyruvate + CO2. (S)-Malate + NADP+ <=> Pyruvate + CO2 + NADPH + H+ (R00216, EC 1.1.1.40). Catalysed by malate dehydrogenase (oxaloacetate-decarboxylating)(NADP+): maeB (SAMEA4384070_3601).
- Benzyl alcohol <=> Benzaldehyde. Benzyl alcohol + NAD+ <=> Benzaldehyde + NADH + H+ (R01763, EC 1.1.1.90). Catalysed by aryl-alcohol dehydrogenase: xylB_2.
- Nitrate <=> Nitrite. Nitrate + Hydroquinone <=> Nitrite + Quinone + H2O (R09497, EC 1.7.5.1). Catalysed by nitrate reductase / nitrite oxidoreductase, alpha subunit: narG; nitrate reductase / nitrite oxidoreductase, beta subunit: narH; nitrate reductase gamma subunit: narI.
- Thiosulfate <=> Tetrathionate. 2 Thiosulfate + 2 Ferricytochrome c <=> Tetrathionate + 2 Ferrocytochrome c (R00029, EC 1.8.2.2). Catalysed by thiosulfate dehydrogenase: adhB_2 (SAMEA4384070_3750).
- Acetaldehyde <=> Acetate. Acetaldehyde + NADP+ + H2O <=> Acetate + NADPH + H+ (R00711, EC 1.2.1.-). Catalysed by aldehyde dehydrogenase: aldB_1 (SAMEA4384070_2461).
- Glycolaldehyde <=> Glycolate. Glycolaldehyde + NAD+ + H2O <=> Glycolate + NADH + H+ (R01333, EC 1.2.1.21). Catalysed by lactaldehyde dehydrogenase / glycolaldehyde dehydrogenase: aldA (SAMEA4384070_2463).
- Glycolate <=> Glyoxylate. Glycolate + NADP+ <=> Glyoxylate + NADPH + H+ (R00465, EC 1.1.1.79). Catalysed by glyoxylate/hydroxypyruvate/2-ketogluconate reductase: ghrB_1; glyoxylate/hydroxypyruvate reductase: ghrA_1, ghrA_2.
- (S)-Malate <=> Glyoxylate. (S)-Malate + CoA <=> Acetyl-CoA + H2O + Glyoxylate (R00472, EC 2.3.3.9). Catalysed by malate synthase: aceB (SAMEA4384070_4463).
- Pyruvate <=> Phosphoenolpyruvate. ATP + Pyruvate <=> ADP + Phosphoenolpyruvate (R00200, EC 2.7.1.40). Catalysed by pyruvate kinase: pykF (SAMEA4384070_2251), pykA (SAMEA4384070_2813).
- Phosphonoacetaldehyde <=> Acetaldehyde. Phosphonoacetaldehyde + H2O <=> Acetaldehyde + Orthophosphate (R00747, EC 3.11.1.1). Catalysed by phosphonoacetaldehyde hydrolase: phnX (SAMEA4384070_2178).
- Pyruvate <=> Acetyl-CoA. Pyruvate + CoA + NAD+ <=> Acetyl-CoA + CO2 + NADH + H+ (R00209, EC 1.2.1.104). Catalysed by pyruvate dehydrogenase E1 component: aceE (SAMEA4384070_4127); dihydrolipoyl dehydrogenase: lpdA (SAMEA4384070_4125), lpd (SAMEA4384070_4711); pyruvate dehydrogenase E2 component (dihydrolipoyllysine-residue acetyltransferase): aceF (SAMEA4384070_4126).
- Pyruvate <=> Acetyl-CoA. Acetyl-CoA + Formate <=> CoA + Pyruvate (R00212, EC 2.3.1.54). Catalysed by formate C-acetyltransferase: pflB (SAMEA4384070_1741).
- Pyruvate + Succinate semialdehyde <=> 2,4-Dihydroxyhept-2-enedioate. Succinate semialdehyde + Pyruvate <=> 2,4-Dihydroxyhept-2-enedioate (R01647, EC 4.1.2.52). Catalysed by 4-hydroxy-2-oxoheptanedioate aldolase: hpcH (SAMEA4384070_0658).
- Succinate semialdehyde <=> Succinate. Succinate semialdehyde + NAD+ + H2O <=> Succinate + NADH + H+ (R00713, EC 1.2.1.16). Catalysed by succinate-semialdehyde dehydrogenase / glutarate-semialdehyde dehydrogenase: gabD_1, gabD_2, gabD_3, gabD_4.
- Succinate semialdehyde <=> Succinate. Succinate semialdehyde + NADP+ + H2O <=> Succinate + NADPH + H+ (R00714, EC 1.2.1.16, 1.2.1.79). Catalysed by succinate-semialdehyde dehydrogenase / glutarate-semialdehyde dehydrogenase: gabD_1, gabD_2, gabD_3, gabD_4.
- (S)-3-Hydroxybutanoyl-CoA <=> Acetoacetyl-CoA. (S)-3-Hydroxybutanoyl-CoA + NADP+ <=> Acetoacetyl-CoA + NADPH + H+ (R01976, EC 1.1.1.157). Catalysed by 3-hydroxybutyryl-CoA dehydrogenase: fadB2, paaH.
- 4-Methylcatechol <=> 3-Methyl-cis,cis-hexadienedioate. 4-Methylcatechol + Oxygen <=> 3-Methyl-cis,cis-hexadienedioate (R05299, EC 1.13.11.1). Catalysed by catechol 1,2-dioxygenase: catA.
- 3-Methyl-cis,cis-hexadienedioate <=> 3-Methylmuconolactone (R09229, EC 5.5.1.1). Catalysed by muconate cycloisomerase: catB.
- L-Glutamate <=> L-Glutamine. 2 L-Glutamate + NADP+ <=> L-Glutamine + 2-Oxoglutarate + NADPH + H+ (R00114, EC 1.4.1.13). Catalysed by glutamate synthase (NADPH) large chain: gltB_2; glutamate synthase (NADPH) small chain: gltD.
- L-Glutamate <=> 2-Oxoglutarate. L-Glutamate + NAD+ + H2O <=> 2-Oxoglutarate + Ammonia + NADH + H+ (R00243, EC 1.4.1.3). Catalysed by glutamate dehydrogenase (NAD(P)+): gdhA_1.
- 2-Oxoglutarate <=> Succinyl-CoA. 2-Oxoglutarate + CoA + NAD+ <=> Succinyl-CoA + CO2 + NADH + H+ (R08549, EC 1.2.1.105). Catalysed by 2-oxoglutarate dehydrogenase E1 component: sucA (SAMEA4384070_1317); dihydrolipoyl dehydrogenase: lpdA, lpd; 2-oxoglutarate dehydrogenase E2 component (dihydrolipoamide succinyltransferase): sucB (SAMEA4384070_1318).
- 4-Aminobutanoate <=> Succinate semialdehyde. 4-Aminobutanoate + 2-Oxoglutarate <=> Succinate semialdehyde + L-Glutamate (R01648, EC 2.6.1.19). Catalysed by 4-aminobutyrate aminotransferase: puuE (SAMEA4384070_4272).
- L-Glutamate <=> L-Glutamyl-tRNA(Glu). tRNA(Glu) + L-Glutamate + ATP <=> L-Glutamyl-tRNA(Glu) + Diphosphate + AMP (R05578, EC 6.1.1.17). Catalysed by glutamyl-tRNA synthetase: gltX (SAMEA4384070_3552).
- L-Glutamyl-tRNA(Glu) <=> (S)-4-Amino-5-oxopentanoate. L-Glutamyl-tRNA(Glu) + NADPH + H+ <=> (S)-4-Amino-5-oxopentanoate + tRNA(Glu) + NADP+ (R04109, EC 1.2.1.70). Catalysed by glutamyl-tRNA reductase: hemA (SAMEA4384070_2060).
- (S)-4-Amino-5-oxopentanoate <=> 5-Aminolevulinate. 5-Aminolevulinate <=> (S)-4-Amino-5-oxopentanoate (R02272, EC 5.4.3.8). Catalysed by glutamate-1-semialdehyde 2,1-aminomutase: hemL (SAMEA4384070_0806).
- 5-Aminolevulinate <=> Porphobilinogen. 2 5-Aminolevulinate <=> Porphobilinogen + 2 H2O (R00036, EC 4.2.1.24). Catalysed by porphobilinogen synthase: hemB (SAMEA4384070_0229).
- Porphobilinogen <=> Hydroxymethylbilane. 4 Porphobilinogen + H2O <=> Hydroxymethylbilane + 4 Ammonia (R00084, EC 2.5.1.61). Catalysed by hydroxymethylbilane synthase: hemC (SAMEA4384070_0147).
- Hydroxymethylbilane <=> Uroporphyrinogen III. Hydroxymethylbilane <=> Uroporphyrinogen III + H2O (R03165, EC 4.2.1.75). Catalysed by uroporphyrinogen-III synthase: SAMEA4384070_0146.
- Uroporphyrinogen III <=> Precorrin 2. 2 S-Adenosyl-L-methionine + Uroporphyrinogen III <=> 2 S-Adenosyl-L-homocysteine + Precorrin 2 (R03194, EC 2.1.1.107). Catalysed by uroporphyrin-III C-methyltransferase / precorrin-2 dehydrogenase / sirohydrochlorin ferrochelatase: cysG_1 (SAMEA4384070_0845), cysG_3 (SAMEA4384070_4557); uroporphyrin-III C-methyltransferase: cysG_2 (SAMEA4384070_2921); uroporphyrin-III C-methyltransferase: hemX (SAMEA4384070_0145).
- Precorrin 2 <=> Sirohydrochlorin. Precorrin 2 + NAD+ <=> Sirohydrochlorin + NADH + H+ (R03947, EC 1.3.1.76). Catalysed by uroporphyrin-III C-methyltransferase / precorrin-2 dehydrogenase / sirohydrochlorin ferrochelatase: cysG_1, cysG_3.
- Isocitrate <=> Glyoxylate. Isocitrate <=> Succinate + Glyoxylate (R00479, EC 4.1.3.1). Catalysed by isocitrate/methylisocitrate lyase: aceA.
- 3-Phospho-D-glycerate <=> 3-Phosphonooxypyruvate. 3-Phospho-D-glycerate + NAD+ <=> 3-Phosphonooxypyruvate + NADH + H+ (R01513, EC 1.1.1.95). Catalysed by D-3-phosphoglycerate dehydrogenase / 2-oxoglutarate reductase: serA (SAMEA4384070_4051).
- Glycerone phosphate <=> Methylglyoxal. Glycerone phosphate <=> Methylglyoxal + Orthophosphate (R01016, EC 4.2.3.3). Catalysed by methylglyoxal synthase: mgsA (SAMEA4384070_1798).
- D-Ribose 5-phosphate <=> 5-Phospho-alpha-D-ribose 1-diphosphate. ATP + D-Ribose 5-phosphate <=> AMP + 5-Phospho-alpha-D-ribose 1-diphosphate (R01049, EC 2.7.6.1). Catalysed by ribose-phosphate pyrophosphokinase: prs (SAMEA4384070_2057).
- L-Lysine <=> N6-Hydroxy-L-lysine. L-Lysine + Oxygen + NADPH + H+ <=> N6-Hydroxy-L-lysine + NADP+ + H2O (R00448, EC 1.14.13.59). Catalysed by lysine N6-hydroxylase: iucD (SAMEA4384070_0951).
- N6-Hydroxy-L-lysine <=> N6-Acetyl-N6-hydroxy-L-lysine. Acetyl-CoA + N6-Hydroxy-L-lysine <=> CoA + N6-Acetyl-N6-hydroxy-L-lysine (R03168, EC 2.3.1.102). Catalysed by acetyl CoA:N6-hydroxylysine acetyl transferase: iucB (SAMEA4384070_0953).
- N6-Acetyl-N6-hydroxy-L-lysine <=> N2-Citryl-N6-acetyl-N6-hydroxy-L-lysine. Citrate + N6-Acetyl-N6-hydroxy-L-lysine + ATP <=> N2-Citryl-N6-acetyl-N6-hydroxy-L-lysine + AMP + Diphosphate (R10090, EC 6.3.2.38). Catalysed by N2-citryl-N6-acetyl-N6-hydroxylysine synthase: iucA (SAMEA4384070_0954).
- N2-Citryl-N6-acetyl-N6-hydroxy-L-lysine <=> Aerobactin. N2-Citryl-N6-acetyl-N6-hydroxy-L-lysine + N6-Acetyl-N6-hydroxy-L-lysine + ATP <=> Aerobactin + AMP + Diphosphate (R10091, EC 6.3.2.39). Catalysed by aerobactin synthase: iucC (SAMEA4384070_0952).
- L-Serine <=> O-Acetyl-L-serine. L-Serine + Acetyl-CoA <=> O-Acetyl-L-serine + CoA (R00586, EC 2.3.1.30). Catalysed by serine O-acetyltransferase: cysE (SAMEA4384070_4748).
- Hydrogen sulfide + O-Acetyl-L-serine <=> Acetate + L-Cysteine. O-Acetyl-L-serine + Hydrogen sulfide <=> L-Cysteine + Acetate (R00897, EC 2.5.1.47). Catalysed by cysteine synthase: cysK_1 (SAMEA4384070_1130), cysK_2 (SAMEA4384070_3575).
- L-Serine <=> 5,10-Methylenetetrahydromethanopterin. L-Serine + 5,6,7,8-Tetrahydromethanopterin <=> 5,10-Methylenetetrahydromethanopterin + Glycine + H2O (R09099, EC 2.1.2.1). Catalysed by glycine hydroxymethyltransferase: glyA.
- 2-Phospho-D-glycerate <=> 3-Phospho-D-glycerate (R01518, EC 5.4.2.11, 5.4.2.12). Catalysed by 2,3-bisphosphoglycerate-dependent phosphoglycerate mutase: gpmA (SAMEA4384070_1346); 2,3-bisphosphoglycerate-independent phosphoglycerate mutase: gpmI (SAMEA4384070_4753); 2,3-bisphosphoglycerate-dependent phosphoglycerate mutase: cobC (SAMEA4384070_0706).
- alpha-D-Glucose 6-phosphate <=> beta-D-Fructose 6-phosphate (R02740, EC 5.3.1.9). Catalysed by glucose-6-phosphate isomerase: pgi.
- Toluate <=> cis-1,2-Dihydroxy-4-methylcyclohexa-3,5-diene-1-carboxylate. Toluate + Oxygen + NADPH + H+ <=> cis-1,2-Dihydroxy-4-methylcyclohexa-3,5-diene-1-carboxylate + NADP+ (R05291, EC 1.14.12.-). Catalysed by benzoate/toluate 1,2-dioxygenase subunit alpha: cbdA; benzoate/toluate 1,2-dioxygenase subunit beta: cbdB; benzoate/toluate 1,2-dioxygenase reductase component: benC.
- cis-1,2-Dihydroxy-4-methylcyclohexa-3,5-diene-1-carboxylate <=> 4-Methylcatechol. cis-1,2-Dihydroxy-4-methylcyclohexa-3,5-diene-1-carboxylate + NADP+ <=> 4-Methylcatechol + CO2 + NADPH + H+ (R05293, EC 1.3.1.67). Catalysed by dihydroxycyclohexadiene carboxylate dehydrogenase: xecD.
- 4-Hydroxybenzoate <=> Phenol. 4-Hydroxybenzoate <=> Phenol + CO2 (R01238, EC 4.1.1.61). Catalysed by flavin prenyltransferase: pad1 (SAMEA4384070_3452).
- 3,4-Dihydroxybenzoate <=> 3-Carboxy-cis,cis-muconate. 3,4-Dihydroxybenzoate + Oxygen <=> 3-Carboxy-cis,cis-muconate (R01631, EC 1.13.11.3). Catalysed by protocatechuate 3,4-dioxygenase, alpha subunit: pcaG_2 (SAMEA4384070_2552); protocatechuate 3,4-dioxygenase, beta subunit: pcaH (SAMEA4384070_2550).
- Formate <=> CO2. Formate + NAD+ <=> H+ + CO2 + NADH (R00519, EC 1.17.1.9). Catalysed by formate dehydrogenase iron-sulfur subunit: fdoH (SAMEA4384070_0050); formate dehydrogenase subunit gamma: fdoI (SAMEA4384070_0051).
- 4-Hydroxybenzoate <=> 3,4-Dihydroxybenzoate. 4-Hydroxybenzoate + Oxygen + NADPH + H+ <=> 3,4-Dihydroxybenzoate + NADP+ + H2O (R01298, EC 1.14.13.2). Catalysed by p-hydroxybenzoate 3-monooxygenase: pobA (SAMEA4384070_2556).
- Benzoate <=> (1R,6S)-1,6-Dihydroxycyclohexa-2,4-diene-1-carboxylate. Benzoate + NADPH + H+ + Oxygen <=> (1R,6S)-1,6-Dihydroxycyclohexa-2,4-diene-1-carboxylate + NADP+ (R05622, EC 1.14.12.10). Catalysed by benzoate/toluate 1,2-dioxygenase subunit alpha: cbdA; benzoate/toluate 1,2-dioxygenase subunit beta: cbdB; benzoate/toluate 1,2-dioxygenase reductase component: benC.
- S-(Hydroxymethyl)glutathione <=> S-Formylglutathione. S-(Hydroxymethyl)glutathione + NAD+ <=> S-Formylglutathione + NADH + H+ (R06983, EC 1.1.1.284). Catalysed by S-(hydroxymethyl)glutathione dehydrogenase / alcohol dehydrogenase: frmA (SAMEA4384070_1594).
- S-Formylglutathione <=> Formate. S-Formylglutathione + H2O <=> Formate + Glutathione (R00527, EC 3.1.2.12). Catalysed by S-formylglutathione hydrolase: yeiG (SAMEA4384070_1593).
- D-Gluconic acid <=> 6-Phospho-D-gluconate. ATP + D-Gluconic acid <=> ADP + 6-Phospho-D-gluconate (R01737, EC 2.7.1.12). Catalysed by gluconokinase: gntK_1 (SAMEA4384070_4457), gntK_2 (SAMEA4384070_4607).
- D-Gluconic acid <=> 2-Keto-D-gluconic acid. D-Gluconic acid + NADP+ <=> 2-Keto-D-gluconic acid + NADPH + H+ (R01739, EC 1.1.1.215). Catalysed by glyoxylate/hydroxypyruvate/2-ketogluconate reductase: ghrB_1.
- D-Gluconic acid <=> 2-Keto-D-gluconic acid. D-Gluconic acid + FAD <=> 2-Keto-D-gluconic acid + FADH2 (R01741, EC 1.1.99.3). Catalysed by gluconate 2-dehydrogenase alpha chain: SAMEA4384070_2193; gluconate 2-dehydrogenase gamma chain: SAMEA4384070_2192.
- 2-Dehydro-3-deoxy-D-gluconate <=> (4S)-4,6-Dihydroxy-2,5-dioxohexanoate. 2-Dehydro-3-deoxy-D-gluconate + NAD+ <=> (4S)-4,6-Dihydroxy-2,5-dioxohexanoate + NADH + H+ (R01542, EC 1.1.1.127). Catalysed by 2-dehydro-3-deoxy-D-gluconate 5-dehydrogenase: kduD_2 (SAMEA4384070_2181).
- L-Aspartate 4-semialdehyde <=> (2S,4S)-4-Hydroxy-2,3,4,5-tetrahydrodipicolinate. L-Aspartate 4-semialdehyde + Pyruvate <=> (2S,4S)-4-Hydroxy-2,3,4,5-tetrahydrodipicolinate + H2O (R10147, EC 4.3.3.7). Catalysed by 4-hydroxy-tetrahydrodipicolinate synthase: dapA_2 (SAMEA4384070_2287), dapA_3 (SAMEA4384070_3633).
- L-2,4-Diaminobutanoate <=> 1,3-Diaminopropane. L-2,4-Diaminobutanoate <=> 1,3-Diaminopropane + CO2 (R07650, EC 4.1.1.86). Catalysed by L-2,4-diaminobutyrate decarboxylase: ddc_1 (SAMEA4384070_2485).
- 2-Oxohept-3-enedioate <=> 2,4-Dihydroxyhept-2-enedioate. 2-Oxohept-3-enedioate + H2O <=> 2,4-Dihydroxyhept-2-enedioate (R04132, EC 4.2.1.-). Catalysed by 2-oxo-hept-3-ene-1,7-dioate hydratase: mhpD (SAMEA4384070_0657).
- 3-Hydroxypimeloyl-CoA <=> 3-Oxopimeloyl-CoA. 3-Hydroxypimeloyl-CoA + NAD+ <=> 3-Oxopimeloyl-CoA + NADH + H+ (R05305, EC 1.1.1.35). Catalysed by 3-hydroxyacyl-CoA dehydrogenase / enoyl-CoA hydratase / 3-hydroxybutyryl-CoA epimerase: fadJ; 3-hydroxyacyl-CoA dehydrogenase / enoyl-CoA hydratase / 3-hydroxybutyryl-CoA epimerase / enoyl-CoA isomerase: fadB.
- 3-Oxopimeloyl-CoA <=> Glutaryl-CoA. 3-Oxopimeloyl-CoA + CoA <=> Glutaryl-CoA + Acetyl-CoA (R05586, EC 2.3.1.16). Catalysed by acetyl-CoA acyltransferase: fadA, fadI.
- Xanthine <=> Urate. Xanthine + NAD+ + H2O <=> Urate + NADH + H+ (R02103, EC 1.17.1.4). Catalysed by xanthine dehydrogenase small subunit: hcrC_1 (SAMEA4384070_2372); xanthine dehydrogenase large subunit: hcrA (SAMEA4384070_2373).
- 5-Hydroxyisourate <=> 5-Hydroxy-2-oxo-4-ureido-2,5-dihydro-1H-imidazole-5-carboxylate. 5-Hydroxyisourate + H2O <=> 5-Hydroxy-2-oxo-4-ureido-2,5-dihydro-1H-imidazole-5-carboxylate (R06601, EC 3.5.2.17). Catalysed by 5-hydroxyisourate hydrolase: hiuH (SAMEA4384070_0969).
- 5-Hydroxy-2-oxo-4-ureido-2,5-dihydro-1H-imidazole-5-carboxylate <=> (S)-Allantoin. 5-Hydroxy-2-oxo-4-ureido-2,5-dihydro-1H-imidazole-5-carboxylate <=> (S)-Allantoin + CO2 (R06604, EC 4.1.1.97). Catalysed by 2-oxo-4-hydroxy-4-carboxy-5-ureidoimidazoline decarboxylase: uao (SAMEA4384070_0968).
- (S)-Allantoin <=> Allantoate. (S)-Allantoin + H2O <=> Allantoate (R02425, EC 3.5.2.5). Catalysed by allantoinase: SAMEA4384070_0949.
- Ammonia <=> L-Glutamine. ATP + L-Glutamate + Ammonia <=> ADP + Orthophosphate + L-Glutamine (R00253, EC 6.3.1.2). Catalysed by glutamine synthetase: glnA (SAMEA4384070_4798).
- Allantoate <=> (S)-Ureidoglycine. Allantoate + H2O <=> (S)-Ureidoglycine + Ammonia + CO2 (R02423, EC 3.5.3.9). Catalysed by allantoate deiminase: hyuC (SAMEA4384070_0967).
- (S)-Allantoin <=> (R)(-)-Allantoin (R03925, EC 5.1.99.3). Catalysed by allantoin racemase: SAMEA4384070_0948.
- Urate <=> 5-Hydroxyisourate. Urate + NADH + H+ + Oxygen <=> 5-Hydroxyisourate + NAD+ + H2O (R09514, EC 1.14.13.113). Catalysed by FAD-dependent urate hydroxylase: xlnD (SAMEA4384070_2390).
- 3'-Phosphoadenylyl sulfate <=> Adenylyl sulfate. 3'-Phosphoadenylyl sulfate + H2O <=> Adenylyl sulfate + Orthophosphate (R00508, EC 3.1.3.7). Catalysed by 3'(2'), 5'-bisphosphate nucleotidase: cysQ (SAMEA4384070_0473).
- O-Succinyl-L-homoserine + Hydrogen sulfide <=> L-Homocysteine + Succinate (R01288, EC 2.5.1.48). Catalysed by cystathionine gamma-synthase: metB (SAMEA4384070_4720).
- Hydrogen sulfide <=> Polysulfide. n Hydrogen sulfide + n Quinone <=> Polysulfide + n Hydroquinone (R10152, EC 1.8.5.4). Catalysed by sulfide:quinone oxidoreductase: fccB (SAMEA4384070_0828).
- 3-Oxoadipate <=> 3-Oxoadipyl-CoA. Succinyl-CoA + 3-Oxoadipate <=> Succinate + 3-Oxoadipyl-CoA (R02990, EC 2.8.3.6). Catalysed by 3-oxoadipate CoA-transferase, alpha subunit: pcaI (SAMEA4384070_3080); 3-oxoadipate CoA-transferase, beta subunit: pcaJ (SAMEA4384070_3081).
- Thiosulfate <=> Sulfite. Thiosulfate + Cyanide ion <=> Sulfite + Thiocyanate (R01931, EC 2.8.1.1). Catalysed by thiosulfate/3-mercaptopyruvate sulfurtransferase: sseA (SAMEA4384070_1481); thiosulfate sulfurtransferase: glpE (SAMEA4384070_4595).
- Parapyruvate <=> Pyruvate. Parapyruvate <=> 2 Pyruvate (R00008, EC 4.1.3.17). Catalysed by 4-hydroxy-4-methyl-2-oxoglutarate aldolase: proA_1 (SAMEA4384070_0392), proA_3 (SAMEA4384070_2151).
- D-Glucose 1-phosphate <=> UDP-glucose. UTP + D-Glucose 1-phosphate <=> Diphosphate + UDP-glucose (R00289, EC 2.7.7.9). Catalysed by UTP--glucose-1-phosphate uridylyltransferase: galU_1 (SAMEA4384070_1619), galF (SAMEA4384070_1620), galU_2 (SAMEA4384070_2749).
- UDP-glucose <=> UDP-glucuronate. UDP-glucose + H2O + 2 NAD+ <=> UDP-glucuronate + 2 NADH + 2 H+ (R00286, EC 1.1.1.22). Catalysed by UDPglucose 6-dehydrogenase: tuaD (SAMEA4384070_2748).
- 4-Carboxy-4-hydroxy-2-oxoadipate <=> Pyruvate + Oxaloacetate. 4-Carboxy-4-hydroxy-2-oxoadipate <=> Oxaloacetate + Pyruvate (R00350, EC 4.1.3.17). Catalysed by 4-hydroxy-4-methyl-2-oxoglutarate aldolase: proA_1, proA_3.
- O-Phospho-L-serine <=> L-Serine. O-Phospho-L-serine + H2O <=> L-Serine + Orthophosphate (R00582, EC 3.1.3.3). Catalysed by phosphoserine phosphatase: serB_1 (SAMEA4384070_0694).
- (R)-Lactate <=> Pyruvate. (R)-Lactate + NAD+ <=> Pyruvate + NADH + H+ (R00704, EC 1.1.1.28). Catalysed by D-lactate dehydrogenase (quinone): dld (SAMEA4384070_1426); D-lactate dehydrogenase: ldhA (SAMEA4384070_2639).
